Lipids in Bacillus subtilis subsp. subtilis str. 168
Subsystem of th2_transposed_filled_constrained (YahyaFarooqi/AntiGEM), a genome-scale metabolic model of Bacillus subtilis subsp. subtilis str. 168. It holds 28 reactions and 21 genes.
The model file names no subsystems; reactions are grouped by the subsystem or pathway that their identifiers have in BiGG, VMH, KEGG or MetaCyc, so a group may be only a fragment of its pathway.

1. Acetyl CoA C acyltransferase  decanoyl CoA, EC 2.3.1.16
   Acetyl-CoA + Decanoyl CoA ⇌ 3-Oxododecanoyl-CoA + Coenzyme A  (cytosol)
   Genes: fadA [BSU32830]

2. Acetyl CoA C acyltransferase  dodecanoyl CoA
   Acetyl-CoA + Dodecanoyl CoA n C120CoA ⇌ 3-Oxotetradecanoyl-CoA + Coenzyme A  (cytosol)
   Genes: fadA [BSU32830]

3. 3 hydroxyacyl CoA dehydrogenase  acetoacetyl CoA, EC 1.1.1.35
   Acetoacetyl-CoA + H+ + Nicotinamide adenine dinucleotide - reduced ⇌ S 3 Hydroxybutyryl CoA + Nicotinamide adenine dinucleotide  (cytosol)
   Genes: fadN [BSU32840] or mmgB [BSU24160]

4. 3 hydroxyacyl CoA dehydratase  3 hydroxybutanoyl CoA, EC 4.2.1.150, 4.2.1.17, 4.2.1.55
   S 3 Hydroxybutyryl CoA ⇌ Crotonoyl-CoA + H2O  (cytosol)
   Genes: ldeF [BSU18220] or fadB [BSU28540]

5. Enoyl CoA hydratase  bacterial, EC 4.2.1.17
   2-Methylprop-2-enoyl-CoA + H2O + H+ ⇌ S 3 Hydroxyisobutyryl CoA  (cytosol)
   Genes: ldeF [BSU18220] or fadB [BSU28540]

6. 3 hydroxyacyl CoA dehydratase  3 hydroxydodecanoyl CoA, EC 4.2.1.17, 4.2.1.74
   (S)-3-Hydroxydodecanoyl-CoA ⇌ H2O + Trans Dodec 2 enoyl CoA  (cytosol)
   Genes: fadB [BSU28540] or ldeF [BSU18220]

7. Acyl CoA dehydrogenase  dodecanoyl CoA
   Dodecanoyl CoA n C120CoA + Nicotinamide adenine dinucleotide ⇌ H+ + Nicotinamide adenine dinucleotide - reduced + Trans Dodec 2 enoyl CoA  (cytosol)
   Genes: mmgC [BSU24150] or acdA [BSU37170]

8. Fatty acid  CoA ligase  Iso C140
   ATP + Coenzyme A + Fatty acid (Iso-C14:0) ⇌ AMP + Iso C140 CoA + Diphosphate  (cytosol)
   Genes: ldeI [BSU18250] or yhfT [BSU10360] or lcfA [BSU28560] or lcfB [BSU10270]

9. 1 acylglycerol 3 phosphate O acyltransferase
   0.01 1 Acyl sn glycerol 3 phsophate + 0.07 Iso C170 CoA + 0.17 Anteiso C170 CoA + 0.01 Iso C140 CoA + 0.2 Iso C150 CoA + 0.34 Anteiso C150 CoA + 0.05 Iso C160 CoA + 0.1 Palmitoyl-CoA (n-C16:0CoA) + 0.03 Stearyl CoA n C180CoA + 0.03 Tetradecanoyl-CoA (n-C14:0CoA) ⇌ 0.01 1 2 diacyl sn glycerol 3 phosphate + Coenzyme A  (cytosol)
   Genes: plsC [BSU09540]

10. Phosphatidic acid phosphatase
   0.01 1 2 diacyl sn glycerol 3 phosphate + H2O → 0.01 1 2 diacylglycerol + Phosphate  (cytosol)

11. UDP glucosyltransferase  monoglucosyl
   0.01 1 2 diacylglycerol + UDPglucose → H+ + 0.01 Monoglucosyl 1 2 diacylglycerol + UDP  (cytosol)
   Genes: ugtP [BSU21920]

12. UDP glucosyltransferase  triglucosyl
   0.01 1 2 diacylglycerol + 3 UDPglucose → 3 H+ + 0.01 Triglucosyl 1 2 diacylglycerol + 3 UDP  (cytosol)
   Genes: ugtP [BSU21920]

13. UDP glucosyltransferase  diglucosyl
   0.01 1 2 diacylglycerol + 2 UDPglucose → 0.01 Diglucosyl 1 2 diacylglycerol + 2 H+ + 2 UDP  (cytosol)
   Genes: ugtP [BSU21920]

14. Phosphatidate cytidylyltransferase
   0.01 1 2 diacyl sn glycerol 3 phosphate + CTP + H+ → 0.01 CDPdiacylglycerol B subtilis + Diphosphate  (cytosol)
   Genes: cdsA [BSU16540]

15. CDPdiacylglycerolsn glycerol 3 phosphate 3 phosphatidyltransferase
   0.01 CDPdiacylglycerol B subtilis + Glycerol 3-phosphate → CMP + H+ + 0.01 Phosphatidylglycerophosphate B subtilis  (cytosol)
   Genes: pgsA [BSU16920]

16. Phosphatidylglycerophosphate phosphohydrolase
   H2O + 0.01 Phosphatidylglycerophosphate B subtilis → 0.01 Phosphatidylglycerol B subtils + Phosphate  (cytosol)

17. Cardiolipin synthase
   0.02 Phosphatidylglycerol B subtils → 0.01 Cardiolipin B subtilis + Glycerol  (cytosol)
   Genes: clsB [BSU37190] or clsC [BSU37240] or clsA [BSU36590]

18. Lysylphosphatidylglycerol synthesis
   ATP + L-Lysine + 0.01 Phosphatidylglycerol B subtils → AMP + H+ + 0.01 Lysylphophatidylglycerol + Diphosphate  (cytosol)
   Genes: BG12900

19. CDPdiacylglycerol serine O phosphatidyltransferase
   0.01 CDPdiacylglycerol B subtilis + L-Serine → CMP + H+ + 0.01 Phosphatidylserine B subtilis  (cytosol)
   Genes: pssA [BSU02270]

20. Phosphatidylserine decarboxylase
   0.01 Phosphatidylserine B subtilis → CO2 + 0.01 Phosphatidylethanolamine B subtilis  (cytosol)
   Genes: psd [BSU02290]

21. Glycerol 3 phosphate O acyltransferase
   0.07 Iso C170 CoA + 0.17 Anteiso C170 CoA + 0.01 Iso C140 CoA + 0.2 Iso C150 CoA + 0.34 Anteiso C150 CoA + 0.05 Iso C160 CoA + Glycerol 3-phosphate + 0.1 Palmitoyl-CoA (n-C16:0CoA) + 0.03 Stearyl CoA n C180CoA + 0.03 Tetradecanoyl-CoA (n-C14:0CoA) → 0.01 1 Acyl sn glycerol 3 phsophate + Coenzyme A  (cytosol)

22. Fatty acid  CoA ligase  Iso C150
   ATP + Coenzyme A + Fatty acid (Iso-C15:0) ⇌ AMP + Iso C150 CoA + Diphosphate  (cytosol)
   Genes: yhfT [BSU10360] or ldeI [BSU18250] or lcfA [BSU28560] or lcfB [BSU10270]

23. Acyl CoA dehydrogenase  decanoyl CoA, EC 1.3.99.3
   Decanoyl CoA + Nicotinamide adenine dinucleotide ⇌ Trans-Dec-2-enoyl-CoA + H+ + Nicotinamide adenine dinucleotide - reduced  (cytosol)
   Genes: acdA [BSU37170] or mmgC [BSU24150]

24. Acyl-CoA dehydrogenase (hexadecanoyl-CoA)
   Nicotinamide adenine dinucleotide + Palmitoyl-CoA (n-C16:0CoA) ⇌ H+ + Trans-Hexadec-2-enoyl-CoA + Nicotinamide adenine dinucleotide - reduced  (cytosol)
   Genes: mmgC [BSU24150] or acdA [BSU37170]

25. Fatty acid  CoA ligase  Iso C170
   ATP + Coenzyme A + Fatty acid (Iso-C17:0) ⇌ AMP + Iso C170 CoA + Diphosphate  (cytosol)
   Genes: yhfT [BSU10360] or ldeI [BSU18250] or lcfB [BSU10270] or lcfA [BSU28560]

26. Fatty acid  CoA ligase  anteiso C170
   ATP + Coenzyme A + Fatty acid (Anteiso-C17:0) ⇌ AMP + Anteiso C170 CoA + Diphosphate  (cytosol)
   Genes: lcfA [BSU28560] or lcfB [BSU10270] or yhfT [BSU10360] or ldeI [BSU18250]

27. Fatty acid  CoA ligase  anteiso C150
   ATP + Coenzyme A + Fatty acid (Anteiso-C15:0) ⇌ AMP + Anteiso C150 CoA + Diphosphate  (cytosol)
   Genes: lcfA [BSU28560] or ldeI [BSU18250] or yhfT [BSU10360] or lcfB [BSU10270]

28. Fatty acid  CoA ligase  Iso C160
   ATP + Coenzyme A + Fatty acid (iso-C16:0) ⇌ AMP + Iso C160 CoA + Diphosphate  (cytosol)
   Genes: lcfB [BSU10270] or yhfT [BSU10360] or ldeI [BSU18250] or lcfA [BSU28560]

Genes: fadA, plsC, pgsA, pssA, clsB, clsC, clsA, fadN, mmgB, ldeF, fadB, BG12900, psd, ugtP, ldeI, yhfT, lcfA, lcfB, acdA, mmgC, cdsA